1311573.5 (emmamglass/PATHGENN): Exchange and demand reactions
Organism: Helicobacter pylori UM032
54 reactions.

Boundary reactions, extracellular, both ways: Oxaloacetate; L-Valine; K+; Nicotinamide; L-Alanine; L-Methionine; Thiamin; Deoxycytidine; Pyridoxol; Tetrathionate; Na+; Phosphate; L-Tryptophan; Adenosine; L-Asparagine; Ca2+; PAN; L-Proline; Citrulline; L-Leucine; 2-Oxoglutarate; L-Tyrosine; Folate; Fe2+; L-Phenylalanine; Mn2+; L-Cysteine; Mg; Co2+; Guanosine; Cl-; N2; Oxalate; L-Threonine; D-Fructose; Riboflavin; Citrate; BIOT; L-Histidine; Nitrate; H2O; H+; methymenaquinol 7; Nitrite; L-Arginine; L-Aspartate; L-Glutamine; L-Glutamate; Glycine; L-Isoleucine; L-Lysine; L-Serine; D-Glucose.

Boundary reactions, cytosol, leaves the system: Biomass.